Mada85 (Talon-Jost/SynCom): sucrose degradation II (sucrose synthase)
Organism: an organism or community that the file does not name
9 reactions and 2 genes.

- Glucose-1-phosphate <=> D-glucose-6-phosphate in the cytosol. alpha-D-Glucose 1-phosphate 1,6-phosphomutase (EC 5.4.2.2, 2.7.5.1), encoded by gnl_DSMZ_unitig_0_quiver_consensus_2338819_2337404 or gnl_DSMZ_unitig_0_quiver_consensus_2406976_2408379.
- D-glucose-6-phosphate <=> D-fructose-6-phosphate in the cytosol. D-glucose-6-phosphate aldose-ketose-isomerase (EC 5.3.1.9), no gene assigned.
- beta-D-Glucose 6-phosphate <=> D-fructose-6-phosphate in the cytosol. beta-D-Glucose 6-phosphate ketol-isomerase (EC 5.3.1.9), no gene assigned.
- D-glucose-6-phosphate <=> beta-D-Glucose 6-phosphate in the cytosol. alpha-D-Glucose 6-phosphate ketol-isomerase (EC 5.3.1.9), no gene assigned.
- Glucose-1-phosphate <=> beta-D-Glucose 6-phosphate in the cytosol. alpha-D-glucose 1,6-phosphomutase (EC 5.4.2.2, 2.7.5.1), encoded by gnl_DSMZ_unitig_0_quiver_consensus_2338819_2337404 or gnl_DSMZ_unitig_0_quiver_consensus_2406976_2408379.
- Ribose 1-phosphate <=> ribose-5-phosphate in the cytosol. D-Ribose 1,5-phosphomutase (EC 5.4.2.2, 2.7.5.1), encoded by gnl_DSMZ_unitig_0_quiver_consensus_2338819_2337404 or gnl_DSMZ_unitig_0_quiver_consensus_2406976_2408379.
- alpha-D-Hexose 1-phosphate <=> alpha-D-Hexose 6-phosphate in the cytosol. alpha-D-Hexose 1-phosphate 1,6-phosphomutase (EC 5.4.2.2, 2.7.5.1), encoded by gnl_DSMZ_unitig_0_quiver_consensus_2338819_2337404 or gnl_DSMZ_unitig_0_quiver_consensus_2406976_2408379.
- Ribose 1-phosphate <=> alpha-D-Ribose 5-phosphate in the cytosol. D-Ribose 1,5-phosphomutase (EC 5.4.2.2, 2.7.5.1), encoded by gnl_DSMZ_unitig_0_quiver_consensus_2338819_2337404 or gnl_DSMZ_unitig_0_quiver_consensus_2406976_2408379.
- 6-O-phosphonato-alpha-D-glucopyranose <=> 6-O-phosphonato-beta-D-fructofuranose in the cytosol. alpha-D-Glucose 6-phosphate ketol-isomerase (EC 5.3.1.9), no gene assigned.